# Cardiolipin Biosynthesis CL(18:0/18:1(11Z)/18:3(6Z,9Z,12Z)/18:3(9Z,12Z,15Z)) (SMP0081370, PW082386)

Organism: Arabidopsis thaliana
Category: Metabolic

## Reactions
1. NADH + Dihydroxyacetone phosphate + Hydrogen Ion => NAD + Glycerol 3-phosphate; catalyst: Glycerol-3-phosphate dehydrogenase [NAD(+)], chloroplastic (DHAPRD)
2. Stearoyl-CoA + Glycerol 3-phosphate => Coenzyme A + LPA(18:0/0:0); catalyst: glycerol-3-phosphate acyltransferase 1 (GPAT1)
3. LPA(18:0/0:0) + cis-Vaccenoyl-CoA => Coenzyme A + PA(18:0/18:1(11Z)); catalyst: 1-acyl-sn-glycerol-3-phosphate acyltransferase 3 (LPAT3)
4. Transport: PA(18:0/18:1(11Z)) [Mitochondrial Outer Membrane] => PA(18:0/18:1(11Z)) [Mitochondrial Inner Membrane]
5. Cytidine triphosphate + PA(18:0/18:1(11Z)) => CDP-DG(18:0/18:1(11Z)) + Pyrophosphate; catalyst: Phosphatidate cytidylyltransferase 1 (CDS1); EC 2.7.7.41
6. CDP-DG(18:0/18:1(11Z)) + Glycerol 3-phosphate => Cytidine monophosphate + PGP(18:0/18:1(11Z)); catalyst: CDP-diacylglycerol--glycerol-3-phosphate 3-phosphatidyltransferase 1, chloroplastic (PGP1); EC 2.7.8.5
7. Water + PGP(18:0/18:1(11Z)) => PG(18:0/18:1(11Z)) + Phosphate; catalyst: Putative dual specificity protein phosphatase DSP8 (AT2G35680)
8. CDP-DG(18:3(6Z,9Z,12Z)/18:3(9Z,12Z,15Z)) + PG(18:0/18:1(11Z)) => Cytidine monophosphate + CL(18:0/18:1(11Z)/18:3(6Z,9Z,12Z)/18:3(9Z,12Z,15Z)); catalyst: Cardiolipin synthase (CMP-forming), mitochondrial (CLS)

## Linked pathways
Glycolysis via Dihydroxyacetone phosphate

## Proteins
Cardiolipin synthase (CMP-forming), mitochondrial (CLS, Q93YW7); Phosphatidate cytidylyltransferase 1 (CDS1, O04928); 1-acyl-sn-glycerol-3-phosphate acyltransferase 3 (LPAT3, Q9SYC8); Putative dual specificity protein phosphatase DSP8 (AT2G35680, Q9ZQP1); glycerol-3-phosphate acyltransferase 1 (GPAT1, Q9SHJ5); CDP-diacylglycerol--glycerol-3-phosphate 3-phosphatidyltransferase 1, chloroplastic (PGP1, O80952); Glycerol-3-phosphate dehydrogenase [NAD(+)] 1, chloroplastic (DHAPRD, Q9SCX9)

## Metabolites
CDP-DG(18:0/18:1(11Z)); CDP-DG(18:3(6Z,9Z,12Z)/18:3(9Z,12Z,15Z)); CL(18:0/18:1(11Z)/18:3(6Z,9Z,12Z)/18:3(9Z,12Z,15Z)); Coenzyme A; Cytidine monophosphate; Cytidine triphosphate; Dihydroxyacetone phosphate; Glycerol 3-phosphate; Hydrogen Ion; LPA(18:0/0:0); NAD; NADH; PA(18:0/18:1(11Z)); PG(18:0/18:1(11Z)); PGP(18:0/18:1(11Z)); Phosphate; Pyrophosphate; Stearoyl-CoA; Water; cis-Vaccenoyl-CoA

## Summary
Cardiolipin (CL) is an important component of the inner mitochondrial membrane, and it is essential for the optimal function of numerous enzymes that are involved in mitochondrial energy metabolism (Wikipedia). Cardiolipin biosynthesis occurs mainly in the mitochondria. All membrane-localized enzymes are coloured dark green in the image. First, dihydroxyacetone phosphate (or glycerone phosphate) from glycolysis is used by the chloroplastic enzyme glycerol-3-phosphate dehydrogenase [NAD(+)] to synthesize sn-glycerol 3-phosphate. Second, the mitochondrial enzyme glycerol-3-phosphate acyltransferase esterifies an acyl-group to the sn-1 position of sn-glycerol 3-phosphate to form 1-acyl-sn-glycerol 3-phosphate (lysophosphatidic acid or LPA). Third, the enzyme 1-acyl-sn-glycerol-3-phosphate acyltransferase converts LPA into phosphatidic acid (PA or 1,2-diacyl-sn-glycerol 3-phosphate) by esterifying an acyl-group to the sn-2 position of the glycerol backbone. PA is then transferred to the inner mitochondrial membrane to continue cardiolipin synthesis. Fourth, magnesium-dependent phosphatidate cytidylyltransferase catalyzes the conversion of PA into CDP-diacylglycerol. Fifth, CDP-diacylglycerol--glycerol-3-phosphate 3-phosphatidyltransferase synthesizes phosphatidylglycerophosphate (PGP). Sixth, phosphatidylglycerophosphatase and protein-tyrosine phosphatase dephosphorylates PGP to form phosphatidylglycerol (PG). Last, cardiolipin synthase catalyzes the synthesis of cardiolipin by transferring a phosphatidyl group from a second CDP-diacylglycerol to PG. It requires a divalent metal cation cofactor.